Unassigned in Escherichia coli MP021552 11
Subsystem of AGORA2 Escherichia coli MP021552 11, a genome-scale metabolic model of Escherichia coli MP021552 11, version 2.01. It holds 5 reactions and 9 genes.

1. Propanoate:CoA ligase (AMP-forming) irreversible
   ATP + H+ + Propionate => Propinol adenylate + Diphosphate  (cytosol)
   Genes: ECMP02155211_RS23930 or WP_000078239.1

2. Propinol Adenylate:Coa Ligase (AMP-Forming) Ec:6.2.1.17 Ec:6.2.1.1
   Propinol adenylate + CoA <=> AMP + H+ + Propanoyl-CoA  (cytosol)
   Genes: WP_000078239.1 or ECMP02155211_RS23930

3. ATP:(R)-Glycerate 3-Phosphotransferase Ec:2.7.1.31
   ATP + D-glycerate => 3-Phospho-D-glycerate + ADP + H+  (cytosol)
   Genes: (WP_001299453.1 or WP_001299416.1 or ECMP02155211_RS04660) or (ECMP02155211_RS11400 or WP_000789751.1 or ECMP02155211_RS15805)

4. Isocitrate:NADP+ Oxidoreductase (Decarboxylating) Ec:1.1.1.42
   Isocitrate + NADP+ <=> oxalatosuccinate(3-) + H+ + NADPH  (cytosol)
   Genes: ECMP02155211_RS08530

5. Oxalosuccinate:NADP+ Oxidoreductase (Decarboxylating) Ec:1.1.1.42
   oxalatosuccinate(3-) + H+ => 2-Oxoglutarate + CO2  (cytosol)
   Genes: ECMP02155211_RS08530